A KEGG organism pathway
Organism: Rhodococcus sp. 11-3 (Prokaryotes > Bacteria > Actinomycetota > Rhodococcus)
The steps and any description are KEGG's general ones. This genome's genes are matched to them by orthology.
Only part of this genome's gene assignments is listed here. (part 1 of 2)

Reaction sequence 1:
(1) beta-D-Glucose 6-phosphate <=> D-Glucono-1,5-lactone 6-phosphate. beta-D-Glucose 6-phosphate + NADP+ <=> D-Glucono-1,5-lactone 6-phosphate + NADPH + H+ (R02736, EC 1.1.1.363, 1.1.1.49). Catalysed by glucose-6-phosphate 1-dehydrogenase: zwf (KZJ41_14325), zwf (KZJ41_26875). Alternatively: beta-D-Glucose 6-phosphate + NAD+ <=> D-Glucono-1,5-lactone 6-phosphate + NADH + H+ (R10907, EC 1.1.1.363). Catalysed by glucose-6-phosphate 1-dehydrogenase: zwf.
(2) D-Glucono-1,5-lactone 6-phosphate <=> 6-Phospho-D-gluconate. D-Glucono-1,5-lactone 6-phosphate + H2O <=> 6-Phospho-D-gluconate (R02035, EC 3.1.1.31). Catalysed by 6-phosphogluconolactonase: pgl (KZJ41_14315).
(3) 6-Phospho-D-gluconate <=> D-Ribulose 5-phosphate. 6-Phospho-D-gluconate + NADP+ <=> D-Ribulose 5-phosphate + CO2 + NADPH + H+ (R01528, EC 1.1.1.44). Catalysed by 6-phosphogluconate dehydrogenase: gndA (KZJ41_15085). Alternatively: 6-Phospho-D-gluconate + NAD+ <=> D-Ribulose 5-phosphate + CO2 + NADH + H+ (R10221, EC 1.1.1.343). Catalysed by 6-phosphogluconate dehydrogenase: gndA.
(4) D-Ribulose 5-phosphate <=> D-Xylulose 5-phosphate (R01529, EC 5.1.3.1). Catalysed by ribulose-phosphate 3-epimerase: rpe (KZJ41_07125), rpe (KZJ41_14215).
(5) From the product of step 3: D-Ribulose 5-phosphate <=> D-Ribose 5-phosphate. D-Ribose 5-phosphate <=> D-Ribulose 5-phosphate (R01056, EC 5.3.1.6). Catalysed by ribose 5-phosphate isomerase B: KZJ41_11975.
(6) D-Ribose 5-phosphate + D-Xylulose 5-phosphate <=> Sedoheptulose 7-phosphate + D-Glyceraldehyde 3-phosphate. Sedoheptulose 7-phosphate + D-Glyceraldehyde 3-phosphate <=> D-Ribose 5-phosphate + D-Xylulose 5-phosphate (R01641, EC 2.2.1.1). Catalysed by transketolase: tkt (KZJ41_14335).
(7) Sedoheptulose 7-phosphate + D-Glyceraldehyde 3-phosphate <=> D-Erythrose 4-phosphate + D-Fructose 6-phosphate (R08575, EC 2.2.1.2). Catalysed by transaldolase: tal (KZJ41_14330).
(8) D-Erythrose 4-phosphate + D-Xylulose 5-phosphate <=> D-Fructose 6-phosphate + D-Glyceraldehyde 3-phosphate. D-Fructose 6-phosphate + D-Glyceraldehyde 3-phosphate <=> D-Erythrose 4-phosphate + D-Xylulose 5-phosphate (R01067, EC 2.2.1.1). Catalysed by transketolase: tkt.
(9) D-Fructose 6-phosphate <=> alpha-D-Glucose 6-phosphate. alpha-D-Glucose 6-phosphate <=> D-Fructose 6-phosphate (R13199, EC 5.3.1.9). Catalysed by glucose-6-phosphate isomerase: pgi (KZJ41_07300), pgi (KZJ41_26030).
(10) alpha-D-Glucose 6-phosphate <=> beta-D-Glucose 6-phosphate (R02739, EC 5.3.1.9). Catalysed by glucose-6-phosphate isomerase: pgi.

Reaction sequence 2:
(1) beta-D-Glucose 6-phosphate <=> D-Glucono-1,5-lactone 6-phosphate. Reaction R02736 (zwf), as in step 1 of reaction sequence 1.
(2) D-Glucono-1,5-lactone 6-phosphate <=> 6-Phospho-D-gluconate. Reaction R02035 (pgl), as in step 2 of reaction sequence 1.
(3) 6-Phospho-D-gluconate <=> 2-Dehydro-3-deoxy-6-phospho-D-gluconate. 6-Phospho-D-gluconate <=> 2-Dehydro-3-deoxy-6-phospho-D-gluconate + H2O (R02036, EC 4.2.1.12). Catalysed by phosphogluconate dehydratase: edd (KZJ41_26880).
(4) 2-Dehydro-3-deoxy-6-phospho-D-gluconate <=> D-Glyceraldehyde 3-phosphate + Pyruvate (R05605, EC 4.1.2.14). Catalysed by 2-dehydro-3-deoxyphosphogluconate aldolase / (4S)-4-hydroxy-2-oxoglutarate aldolase: eda (KZJ41_26885).

Reaction sequence 3 (genes listed for only part of it):
(1) Benzoate <=> (1R,6S)-1,6-Dihydroxycyclohexa-2,4-diene-1-carboxylate. Benzoate + NADH + H+ + Oxygen <=> (1R,6S)-1,6-Dihydroxycyclohexa-2,4-diene-1-carboxylate + NAD+ (R05621, EC 1.14.12.10). Catalysed by benzoate/toluate 1,2-dioxygenase subunit alpha: benA (KZJ41_25890); benzoate/toluate 1,2-dioxygenase subunit beta: benB (KZJ41_25895); benzoate/toluate 1,2-dioxygenase reductase component: KZJ41_25900.
(2) (1R,6S)-1,6-Dihydroxycyclohexa-2,4-diene-1-carboxylate <=> Catechol. Reaction R00813.
(3) New starting compound: Toluate <=> cis-1,2-Dihydroxy-4-methylcyclohexa-3,5-diene-1-carboxylate. Toluate + Oxygen + NADH + H+ <=> cis-1,2-Dihydroxy-4-methylcyclohexa-3,5-diene-1-carboxylate + NAD+ (R05290, EC 1.14.12.-). Catalysed by benzoate/toluate 1,2-dioxygenase subunit alpha: benA; benzoate/toluate 1,2-dioxygenase subunit beta: benB; benzoate/toluate 1,2-dioxygenase reductase component: KZJ41_25900.
(4) cis-1,2-Dihydroxy-4-methylcyclohexa-3,5-diene-1-carboxylate <=> 4-Methylcatechol. Reaction R05292.
(5) New starting compound: o-Toluate <=> 1,2-Dihydroxy-6-methylcyclohexa-3,5-dienecarboxylate. o-Toluate + Oxygen + NADH + H+ <=> 1,2-Dihydroxy-6-methylcyclohexa-3,5-dienecarboxylate + NAD+ (R05428, EC 1.14.12.-). Catalysed by benzoate/toluate 1,2-dioxygenase subunit alpha: benA; benzoate/toluate 1,2-dioxygenase subunit beta: benB; benzoate/toluate 1,2-dioxygenase reductase component: KZJ41_25900.
(6) 1,2-Dihydroxy-6-methylcyclohexa-3,5-dienecarboxylate <=> 2,3-Dihydroxytoluene. Reaction R05314.
(7) New starting compound: m-Methylbenzoate <=> 1,6-Dihydroxy-5-methylcyclohexa-2,4-dienecarboxylate. m-Methylbenzoate + NADH + Oxygen + H+ <=> 1,6-Dihydroxy-5-methylcyclohexa-2,4-dienecarboxylate + NAD+ (R05665, EC 1.14.12.-). Catalysed by benzoate/toluate 1,2-dioxygenase subunit alpha: benA; benzoate/toluate 1,2-dioxygenase subunit beta: benB; benzoate/toluate 1,2-dioxygenase reductase component: KZJ41_25900.
(8) 1,6-Dihydroxy-5-methylcyclohexa-2,4-dienecarboxylate <=> 2,3-Dihydroxytoluene. Reaction R05309.

Reaction sequence 4:
(1) Nitrate <=> Nitrite. Nitrite + Acceptor + H2O <=> Nitrate + Reduced acceptor (R00798, EC 1.7.99.-). Catalysed by nitrate reductase / nitrite oxidoreductase, beta subunit: narH (KZJ41_12875); nitrate reductase gamma subunit: narI (KZJ41_12885). Alternatively: Nitrate + Hydroquinone <=> Nitrite + Quinone + H2O (R09497, EC 1.7.5.1). Catalysed by nitrate reductase / nitrite oxidoreductase, beta subunit: narH; nitrate reductase gamma subunit: narI.
(2) Nitrite <=> Ammonia. Ammonia + 3 NAD+ + 2 H2O <=> Nitrite + 3 NADH + 3 H+ (R00787, EC 1.7.1.15, 1.7.1.4). Catalysed by nitrite reductase (NADH) large subunit: nirB (KZJ41_18085); nitrite reductase (NADH) small subunit: nirD (KZJ41_18080); nitrite reductase [NAD(P)H] large subunit: nirB (KZJ41_14730).

Reaction sequence 5 (genes listed for only part of it):
(1) Catechol <=> cis,cis-Muconate. Catechol + Oxygen <=> cis,cis-Muconate (R00817, EC 1.13.11.1). Catalysed by catechol 1,2-dioxygenase: catA (KZJ41_21290), catA (KZJ41_25845).
(2) cis,cis-Muconate <=> (S)-5-Oxo-2,5-dihydrofuran-2-acetate. Reaction R06989.
(3) (S)-5-Oxo-2,5-dihydrofuran-2-acetate <=> 2-Oxo-2,3-dihydrofuran-5-acetate (R06990, EC 5.3.3.4). Catalysed by muconolactone D-isomerase: catC (KZJ41_25835).
(4) 2-Oxo-2,3-dihydrofuran-5-acetate <=> 3-Oxoadipate. 2-Oxo-2,3-dihydrofuran-5-acetate + H2O <=> 3-Oxoadipate (R02991, EC 3.1.1.24). Catalysed by 3-oxoadipate enol-lactonase / 4-carboxymuconolactone decarboxylase: pcaD (KZJ41_25695).

Reaction sequence 6 (genes listed for only part of it):
(1) Sulfate <=> Adenylyl sulfate. ATP + Sulfate <=> Diphosphate + Adenylyl sulfate (R00529, EC 2.7.7.4). Catalysed by bifunctional enzyme CysN/CysC: cysC (KZJ41_11275).
(2) Adenylyl sulfate <=> 3'-Phosphoadenylyl sulfate. ATP + Adenylyl sulfate <=> ADP + 3'-Phosphoadenylyl sulfate (R00509, EC 2.7.1.25). Catalysed by bifunctional enzyme CysN/CysC: cysC.
(3) 3'-Phosphoadenylyl sulfate <=> Sulfite. Reaction R02021.
(4) Sulfite <=> Hydrogen sulfide. Reaction R00858 or R00859.

Reaction sequence 7 (genes listed for only part of it):
(1) Acetyl-CoA <=> Pyruvate. 2 Reduced ferredoxin + Acetyl-CoA + CO2 + 2 H+ <=> 2 Oxidized ferredoxin + Pyruvate + CoA (R01196, EC 1.2.7.1). Catalysed by pyruvate-ferredoxin/flavodoxin oxidoreductase: nifJ (KZJ41_24995). Alternatively: Pyruvate + CoA + Oxidized flavodoxin <=> Acetyl-CoA + CO2 + Reduced flavodoxin (R10866, EC 1.2.8.1). Catalysed by pyruvate-ferredoxin/flavodoxin oxidoreductase: nifJ.
(2) Pyruvate <=> Phosphoenolpyruvate. ATP + Pyruvate + H2O <=> AMP + Phosphoenolpyruvate + Orthophosphate (R00199, EC 2.7.9.2). Catalysed by pyruvate, water dikinase: ppsA (KZJ41_14210).
(3) Phosphoenolpyruvate <=> Oxaloacetate. Orthophosphate + Oxaloacetate <=> H2O + Phosphoenolpyruvate + CO2 (R00345, EC 4.1.1.31). Catalysed by phosphoenolpyruvate carboxylase: ppc (KZJ41_14285).
(4) Oxaloacetate <=> (S)-Malate. Reaction R00342.
(5) (S)-Malate <=> Fumarate. (S)-Malate <=> Fumarate + H2O (R01082, EC 4.2.1.2). Catalysed by fumarate hydratase, class I: KZJ41_08765.
(6) Fumarate <=> Succinate. Quinone + Succinate <=> Hydroquinone + Fumarate (R02164, EC 1.3.5.1). Catalysed by succinate dehydrogenase flavoprotein subunit: KZJ41_16125, sdhA (KZJ41_18760); succinate dehydrogenase iron-sulfur subunit: KZJ41_16120; succinate dehydrogenase cytochrome b subunit: sdhC (KZJ41_18750).
(7) Succinate <=> Succinyl-CoA. ATP + Succinate + CoA <=> ADP + Orthophosphate + Succinyl-CoA (R00405, EC 6.2.1.5). Catalysed by succinyl-CoA synthetase alpha subunit: sucD (KZJ41_07335); succinyl-CoA synthetase beta subunit: sucC (KZJ41_07330).
(8) Succinyl-CoA <=> 2-Oxoglutarate. Reaction R01197.
(9) 2-Oxoglutarate <=> Isocitrate. Isocitrate + NADP+ <=> 2-Oxoglutarate + CO2 + NADPH + H+ (R00267, EC 1.1.1.42). Catalysed by isocitrate dehydrogenase: KZJ41_18800.
(10) Isocitrate <=> cis-Aconitate. Isocitrate <=> cis-Aconitate + H2O (R01900, EC 4.2.1.3). Catalysed by aconitate hydratase A / 2-methylisocitrate dehydratase: acnA (KZJ41_14445).
(11) cis-Aconitate <=> Citrate. Citrate <=> cis-Aconitate + H2O (R01325, EC 4.2.1.3). Catalysed by aconitate hydratase A / 2-methylisocitrate dehydratase: acnA.
(12) Citrate <=> (3S)-Citryl-CoA. Reaction R01322.
(13) (3S)-Citryl-CoA <=> Oxaloacetate + Acetyl-CoA. Reaction R00354.

Reaction sequence 8 (genes listed for only part of it):
(1) CO2 + D-Ribulose 1,5-bisphosphate <=> 3-Phospho-D-glycerate. Reaction R00024.
(2) 3-Phospho-D-glycerate <=> 3-Phospho-D-glyceroyl phosphate. Reaction R01512.
(3) 3-Phospho-D-glyceroyl phosphate <=> D-Glyceraldehyde 3-phosphate. D-Glyceraldehyde 3-phosphate + Orthophosphate + NAD+ <=> 3-Phospho-D-glyceroyl phosphate + NADH + H+ (R01061, EC 1.2.1.12). Catalysed by glyceraldehyde 3-phosphate dehydrogenase (phosphorylating): gap (KZJ41_14265).
(4) D-Glyceraldehyde 3-phosphate <=> Glycerone phosphate (R01015, EC 5.3.1.1). Catalysed by triosephosphate isomerase (TIM): tpiA (KZJ41_14275).
(5) D-Glyceraldehyde 3-phosphate + Glycerone phosphate <=> D-Fructose 1,6-bisphosphate. D-Fructose 1,6-bisphosphate <=> Glycerone phosphate + D-Glyceraldehyde 3-phosphate (R01068, EC 4.1.2.13). Catalysed by fructose-bisphosphate aldolase, class II: fbaA (KZJ41_21630).
(6) D-Fructose 1,6-bisphosphate <=> D-Fructose 6-phosphate. D-Fructose 1,6-bisphosphate + H2O <=> D-Fructose 6-phosphate + Orthophosphate (R00762, EC 3.1.3.11). Catalysed by fructose-1,6-bisphosphatase II: glpX (KZJ41_08385).
(7) D-Fructose 6-phosphate + D-Glyceraldehyde 3-phosphate <=> D-Erythrose 4-phosphate + D-Xylulose 5-phosphate. Reaction R01067 (tkt), as in step 8 of reaction sequence 1.
(8) D-Erythrose 4-phosphate + Glycerone phosphate <=> Sedoheptulose 1,7-bisphosphate. Sedoheptulose 1,7-bisphosphate <=> Glycerone phosphate + D-Erythrose 4-phosphate (R01829, EC 4.1.2.13). Catalysed by fructose-bisphosphate aldolase, class II: fbaA.
(9) From the product of step 7: D-Erythrose 4-phosphate + D-Fructose 6-phosphate <=> Sedoheptulose 7-phosphate + D-Glyceraldehyde 3-phosphate. Reaction R08575 (tal), as in step 7 of reaction sequence 1.
(10) From the product of step 8: Sedoheptulose 1,7-bisphosphate <=> Sedoheptulose 7-phosphate. Reaction R01845.
(11) Sedoheptulose 7-phosphate + D-Glyceraldehyde 3-phosphate <=> D-Ribose 5-phosphate + D-Xylulose 5-phosphate. Reaction R01641 (tkt), as in step 6 of reaction sequence 1.
(12) D-Ribose 5-phosphate <=> D-Ribulose 5-phosphate. Reaction R01056 (KZJ41_11975), as in step 5 of reaction sequence 1.
(13) From the product of step 11: D-Xylulose 5-phosphate <=> D-Ribulose 5-phosphate. Reaction R01529 (rpe), as in step 4 of reaction sequence 1.
(14) D-Ribulose 5-phosphate <=> D-Ribulose 1,5-bisphosphate. Reaction R01523.

Reaction sequence 9 (genes listed for only part of it):
(1) p-Xylene <=> 4-Methylbenzyl alcohol. Reaction R05288.
(2) 4-Methylbenzyl alcohol <=> p-Tolualdehyde. 4-Methylbenzyl alcohol + NAD+ <=> p-Tolualdehyde + NADH + H+ (R05282, EC 1.1.1.90). Catalysed by aryl-alcohol dehydrogenase: KZJ41_02535.
(3) p-Tolualdehyde <=> Toluate. p-Tolualdehyde + NADP+ + H2O <=> Toluate + NADPH + H+ (R05289, EC 1.2.1.28). Catalysed by benzaldehyde dehydrogenase (NAD): KZJ41_10065.
(4) New starting compound: o-Xylene <=> 2-Methylbenzyl alcohol. Reaction R05442.
(5) 2-Methylbenzyl alcohol <=> 2-Methylbenzaldehyde. 2-Methylbenzyl alcohol + NAD+ <=> 2-Methylbenzaldehyde + NADH + H+ (R05348, EC 1.1.1.90). Catalysed by aryl-alcohol dehydrogenase: KZJ41_02535.
(6) 2-Methylbenzaldehyde <=> o-Toluate. 2-Methylbenzaldehyde + NADP+ + H2O <=> o-Toluate + NADPH + H+ (R05663, EC 1.2.1.28). Catalysed by benzaldehyde dehydrogenase (NAD): KZJ41_10065.
(7) New starting compound: m-Xylene <=> 3-Methylbenzyl alcohol. Reaction R05443.
(8) 3-Methylbenzyl alcohol <=> 3-Methylbenzaldehyde. 3-Methylbenzyl alcohol + NAD+ <=> 3-Methylbenzaldehyde + NADH + H+ (R05347, EC 1.1.1.90). Catalysed by aryl-alcohol dehydrogenase: KZJ41_02535.
(9) 3-Methylbenzaldehyde <=> m-Methylbenzoate. 3-Methylbenzaldehyde + NADP+ + H2O <=> m-Methylbenzoate + NADPH + H+ (R05664, EC 1.2.1.28). Catalysed by benzaldehyde dehydrogenase (NAD): KZJ41_10065.

Reaction sequence 10 (genes listed for only part of it):
(1) Toluene <=> Benzyl alcohol. Reaction R02550.
(2) Benzyl alcohol <=> Benzaldehyde. Benzyl alcohol + NAD+ <=> Benzaldehyde + NADH + H+ (R01763, EC 1.1.1.90). Catalysed by aryl-alcohol dehydrogenase: KZJ41_02535.
(3) Benzaldehyde <=> Benzoate. Benzaldehyde + NAD+ + H2O <=> Benzoate + NADH + H+ (R01419, EC 1.2.1.28). Catalysed by benzaldehyde dehydrogenase (NAD): KZJ41_10065.

Further reactions:
- Acetyl-CoA <=> Malonyl-CoA. ATP + Acetyl-CoA + HCO3- <=> ADP + Orthophosphate + Malonyl-CoA (R00742, EC 6.4.1.2). Catalysed by acetyl-CoA/propionyl-CoA/long-chain acyl-CoA carboxylase, biotin carboxylase, biotin carboxyl carrier protein: KZJ41_18475.
- 3-Hydroxypropionyl-CoA <=> Propenoyl-CoA. 3-Hydroxypropionyl-CoA <=> Propenoyl-CoA + H2O (R03045, EC 4.2.1.17). Catalysed by 3-hydroxyacyl-CoA dehydrogenase / enoyl-CoA hydratase / 3-hydroxybutyryl-CoA epimerase: KZJ41_02460.
- Propenoyl-CoA <=> Propanoyl-CoA. Propanoyl-CoA + NADP+ <=> Propenoyl-CoA + NADPH + H+ (R00919, EC 1.3.1.-). Catalysed by acrylyl-CoA reductase (NADPH): KZJ41_25040.
- Propanoyl-CoA <=> (S)-Methylmalonyl-CoA. ATP + Propanoyl-CoA + HCO3- <=> ADP + Orthophosphate + (S)-Methylmalonyl-CoA (R01859, EC 6.4.1.3). Catalysed by acetyl-CoA/propionyl-CoA/long-chain acyl-CoA carboxylase, biotin carboxylase, biotin carboxyl carrier protein: KZJ41_18475.
- (R)-Methylmalonyl-CoA <=> Succinyl-CoA (R00833, EC 5.4.99.2). Catalysed by methylmalonyl-CoA mutase: mutA (KZJ41_14525), scpA (KZJ41_14530).
- Crotonoyl-CoA <=> (S)-3-Hydroxybutanoyl-CoA. (S)-3-Hydroxybutanoyl-CoA <=> Crotonoyl-CoA + H2O (R03026, EC 4.2.1.17). Catalysed by 3-hydroxyacyl-CoA dehydrogenase / enoyl-CoA hydratase / 3-hydroxybutyryl-CoA epimerase: KZJ41_02460.
- (S)-3-Hydroxybutanoyl-CoA <=> Acetoacetyl-CoA. (S)-3-Hydroxybutanoyl-CoA + NAD+ <=> Acetoacetyl-CoA + NADH + H+ (R01975, EC 1.1.1.35). Catalysed by 3-hydroxyacyl-CoA dehydrogenase / enoyl-CoA hydratase / 3-hydroxybutyryl-CoA epimerase: KZJ41_02460.
- Acetoacetyl-CoA <=> Acetyl-CoA. 2 Acetyl-CoA <=> CoA + Acetoacetyl-CoA (R00238, EC 2.3.1.9). Catalysed by acetyl-CoA C-acetyltransferase: KZJ41_02455.
- 2-Hydroxymuconate <=> gamma-Oxalocrotonate (R03966, EC 5.3.2.6). Catalysed by 4-oxalocrotonate tautomerase: KZJ41_15965.
- gamma-Oxalocrotonate <=> 2-Hydroxy-2,4-pentadienoate. gamma-Oxalocrotonate <=> 2-Hydroxy-2,4-pentadienoate + CO2 (R02602, EC 4.1.1.77). Catalysed by 2-oxo-3-hexenedioate decarboxylase: KZJ41_08670.
- 2-Hydroxy-2,4-pentadienoate <=> 4-Hydroxy-2-oxopentanoate. 2-Hydroxy-2,4-pentadienoate + H2O <=> 4-Hydroxy-2-oxopentanoate (R02601, EC 4.2.1.80). Catalysed by 2-keto-4-pentenoate hydratase: KZJ41_08665.
- 4-Hydroxy-2-oxopentanoate <=> Pyruvate + Acetaldehyde. Acetaldehyde + Pyruvate <=> 4-Hydroxy-2-oxopentanoate (R00750, EC 4.1.3.39). Catalysed by 4-hydroxy 2-oxovalerate aldolase: dmpG (KZJ41_03890), dmpG (KZJ41_08730), dmpG (KZJ41_10530), dmpG (KZJ41_23500).
- Acetaldehyde <=> Acetyl-CoA. Acetaldehyde + CoA + NAD+ <=> Acetyl-CoA + NADH + H+ (R00228, EC 1.2.1.10). Catalysed by acetaldehyde dehydrogenase / alcohol dehydrogenase: adhE (KZJ41_15220); acetaldehyde dehydrogenase: KZJ41_23505.
- 2-Hydroxy-5-methyl-cis,cis-muconate <=> 2-Oxo-5-methyl-cis-muconate (R05389, EC 5.3.2.6). Catalysed by 4-oxalocrotonate tautomerase: KZJ41_15965.
- 2-Oxo-5-methyl-cis-muconate <=> 2-Hydroxy-cis-hex-2,4-dienoate. 2-Oxo-5-methyl-cis-muconate <=> 2-Hydroxy-cis-hex-2,4-dienoate + CO2 (R05374, EC 4.1.1.77). Catalysed by 2-oxo-3-hexenedioate decarboxylase: KZJ41_08670.
- Isocitrate <=> Oxalosuccinate. Isocitrate + NADP+ <=> Oxalosuccinate + NADPH + H+ (R01899, EC 1.1.1.42). Catalysed by isocitrate dehydrogenase: KZJ41_18800.
- Oxalosuccinate <=> 2-Oxoglutarate. Oxalosuccinate <=> 2-Oxoglutarate + CO2 (R00268, EC 1.1.1.42). Catalysed by isocitrate dehydrogenase: KZJ41_18800.
- 2-Oxoglutarate <=> L-Glutamate. L-Glutamate + NADP+ + H2O <=> 2-Oxoglutarate + Ammonia + NADPH + H+ (R00248, EC 1.4.1.13, 1.4.1.4). Catalysed by glutamate dehydrogenase (NADP+): gdhA (KZJ41_11775); glutamate synthase (NADPH) large chain: gltB (KZJ41_00270), gltB (KZJ41_15900).
- 5-Aminopentanoate <=> 5-Oxopentanoate. 5-Aminopentanoate + 2-Oxoglutarate <=> 5-Oxopentanoate + L-Glutamate (R02274, EC 2.6.1.48). Catalysed by 4-aminobutyrate aminotransferase / (S)-3-amino-2-methylpropionate transaminase / 5-aminovalerate transaminase: gabT (KZJ41_23295), gabT (KZJ41_27745).
- L-2-Aminoadipate 6-semialdehyde <=> L-2-Aminoadipate (R13037). Catalysed by L-aminoadipate-semialdehyde dehydrogenase: KZJ41_18520.
- D-Glycerate <=> 2-Phospho-D-glycerate. D-Glycerate + ATP <=> 2-Phospho-D-glycerate + ADP (R08572, EC 2.7.1.165). Catalysed by glycerate 2-kinase: KZJ41_09990.
- 2-Phospho-D-glycerate <=> Phosphoenolpyruvate. 2-Phospho-D-glycerate <=> Phosphoenolpyruvate + H2O (R00658, EC 4.2.1.11). Catalysed by enolase 1/2/3: eno (KZJ41_08140).
- trans-Cinnamate <=> cis-3-(3-Carboxyethenyl)-3,5-cyclohexadiene-1,2-diol. trans-Cinnamate + Oxygen + NADH + H+ <=> cis-3-(3-Carboxyethenyl)-3,5-cyclohexadiene-1,2-diol + NAD+ (R06783, EC 1.14.12.19). Catalysed by 3-phenylpropionate/trans-cinnamate dioxygenase ferredoxin reductase component: KZJ41_22805, KZJ41_23900.
- 5-Carboxy-2-pentenoyl-CoA <=> (3S)-3-Hydroxyadipyl-CoA. 5-Carboxy-2-pentenoyl-CoA + H2O <=> (3S)-3-Hydroxyadipyl-CoA (R06942, EC 4.2.1.17). Catalysed by 3-hydroxyacyl-CoA dehydrogenase / enoyl-CoA hydratase / 3-hydroxybutyryl-CoA epimerase: KZJ41_02460.
- (3S)-3-Hydroxyadipyl-CoA <=> 3-Oxoadipyl-CoA. (3S)-3-Hydroxyadipyl-CoA + NAD+ <=> 3-Oxoadipyl-CoA + NADH + H+ (R06941, EC 1.1.1.35). Catalysed by 3-hydroxyacyl-CoA dehydrogenase / enoyl-CoA hydratase / 3-hydroxybutyryl-CoA epimerase: KZJ41_02460.
- cis-2,3-Dihydro-2,3-dihydroxybiphenyl <=> Biphenyl-2,3-diol. cis-2,3-Dihydro-2,3-dihydroxybiphenyl + NAD+ <=> Biphenyl-2,3-diol + NADH + H+ (R05239, EC 1.3.1.56). Catalysed by cis-2,3-dihydrobiphenyl-2,3-diol dehydrogenase: hcaB (KZJ41_10525).
- cis-2,3-Dihydro-2,3-dihydroxy-4'-chlorobiphenyl <=> 2,3-Dihydroxy-4'-chlorobiphenyl. cis-2,3-Dihydro-2,3-dihydroxy-4'-chlorobiphenyl + NAD+ <=> 2,3-Dihydroxy-4'-chlorobiphenyl + NADH + H+ (R05241, EC 1.3.1.56). Catalysed by cis-2,3-dihydrobiphenyl-2,3-diol dehydrogenase: hcaB.
- Acetyl phosphate <=> Acetyl-CoA. Acetyl-CoA + Orthophosphate <=> CoA + Acetyl phosphate (R00230, EC 2.3.1.8). Catalysed by phosphate acetyltransferase: pta (KZJ41_21285).
- Acetate <=> Acetyl-CoA. ATP + Acetate + CoA <=> AMP + Diphosphate + Acetyl-CoA (R00235, EC 6.2.1.1). Catalysed by acetyl-CoA synthetase: acs (KZJ41_03265), KZJ41_22720.
- 5,10-Methylenetetrahydrofolate <=> 5-Methyltetrahydrofolate. 5-Methyltetrahydrofolate + NAD+ <=> 5,10-Methylenetetrahydrofolate + NADH + H+ (R07168, EC 1.5.1.54). Catalysed by methylenetetrahydrofolate reductase (NADH): metF (KZJ41_16535).
- (2S)-2-Phospholactate <=> (2S)-Lactyl-2-diphospho-5'-guanosine. (2S)-2-Phospholactate + GTP <=> (2S)-Lactyl-2-diphospho-5'-guanosine + Diphosphate (R09397, EC 2.7.7.68). Catalysed by 2-phospho-L-lactate/phosphoenolpyruvate guanylyltransferase: cofC (KZJ41_17355).
- (2S)-Lactyl-2-diphospho-5'-guanosine + 7,8-Didemethyl-8-hydroxy-5-deazariboflavin <=> Coenzyme F420-0. 7,8-Didemethyl-8-hydroxy-5-deazariboflavin + (2S)-Lactyl-2-diphospho-5'-guanosine <=> Coenzyme F420-0 + GMP (R09398, EC 2.7.8.28). Catalysed by LPPG:FO 2-phospho-L-lactate transferase: cofD (KZJ41_18325).
- L-Aspartate 4-semialdehyde <=> L-2,4-Diaminobutanoate. L-Glutamate + L-Aspartate 4-semialdehyde <=> 2-Oxoglutarate + L-2,4-Diaminobutanoate (R06977, EC 2.6.1.76). Catalysed by diaminobutyrate-2-oxoglutarate transaminase: ectB (KZJ41_12270).
- L-2,4-Diaminobutanoate <=> N(gamma)-Acetyldiaminobutyrate. L-2,4-Diaminobutanoate + Acetyl-CoA <=> N(gamma)-Acetyldiaminobutyrate + CoA (R06978, EC 2.3.1.178). Catalysed by L-2,4-diaminobutyric acid acetyltransferase: ectA (KZJ41_12275).
- 2-Oxocyclohexane-1-carbonyl-CoA <=> Pimeloyl-CoA. 2-Oxocyclohexane-1-carbonyl-CoA + H2O <=> Pimeloyl-CoA (R05592, EC 3.1.2.-). Catalysed by 2-ketocyclohexanecarboxyl-CoA hydrolase: KZJ41_22505.
- D-Fructose 6-phosphate <=> D-Fructose 1,6-bisphosphate. ATP + D-Fructose 6-phosphate <=> ADP + D-Fructose 1,6-bisphosphate (R00756, EC 2.7.1.11). Catalysed by ATP-dependent phosphofructokinase / diphosphate-dependent phosphofructokinase: KZJ41_17495.
- Nitrite <=> Ammonia. Ammonia + 3 NADP+ + 2 H2O <=> Nitrite + 3 NADPH + 3 H+ (R00789, EC 1.7.1.4). Catalysed by nitrite reductase [NAD(P)H] large subunit: nirB.
- (Z)-But-2-ene-1,2,3-tricarboxylate <=> (2S,3R)-3-Hydroxybutane-1,2,3-tricarboxylate. (2S,3R)-3-Hydroxybutane-1,2,3-tricarboxylate <=> (Z)-But-2-ene-1,2,3-tricarboxylate + H2O (R04425, EC 4.2.1.99). Catalysed by aconitate hydratase A / 2-methylisocitrate dehydratase: acnA.
- (S)-Malate <=> Oxaloacetate. (S)-Malate + Quinone <=> Oxaloacetate + Hydroquinone (R00361, EC 1.1.5.4). Catalysed by malate dehydrogenase (quinone): mqo (KZJ41_12720).
- Acetaldehyde <=> Acetate. Acetaldehyde + NAD+ + H2O <=> Acetate + NADH + H+ (R00710, EC 1.2.1.3). Catalysed by aldehyde dehydrogenase (NAD+): KZJ41_15465.
- Fumarate + Acetoacetate <=> 4-Fumarylacetoacetate. Acetoacetate + Fumarate <=> 4-Fumarylacetoacetate + H2O (R01364, EC 3.7.1.2). Catalysed by fumarylacetoacetase: fahA (KZJ41_25095).
- Phosphoenolpyruvate <=> Enolpyruvoyl-2-diphospho-5'-guanosine. Phosphoenolpyruvate + GTP <=> Enolpyruvoyl-2-diphospho-5'-guanosine + Diphosphate (R12646, EC 2.7.7.105). Catalysed by 2-phospho-L-lactate/phosphoenolpyruvate guanylyltransferase: cofC.
- Enolpyruvoyl-2-diphospho-5'-guanosine + 7,8-Didemethyl-8-hydroxy-5-deazariboflavin <=> Dehydro coenzyme F420-0. Enolpyruvoyl-2-diphospho-5'-guanosine + 7,8-Didemethyl-8-hydroxy-5-deazariboflavin <=> GMP + Dehydro coenzyme F420-0 (R12648, EC 2.7.8.28). Catalysed by LPPG:FO 2-phospho-L-lactate transferase: cofD.

Name of this pathway: Microbial metabolism in diverse environments - Rhodococcus sp. 11-3
KEGG pathway rhou01120
Class: Pathway map
